# De Novo Triacylglycerol Biosynthesis TG(20:0/14:0/14:0) (SMP0158254, PW159923)

Organism: Bos taurus
Category: Metabolite Pathway / Metabolic
Propagated by homology from SMP0026201

## Summary
A triglyceride (TG, triacylglycerol, TAG, or triacylglyceride) is an ester derived from glycerol and three fatty acids. Triglycerides are the main constituents of body fat in humans and other animals, as well as vegetable fat. They are also present in the blood to enable the bidirectional transference of adipose fat and blood glucose from the liver, and are a major component of human skin oils. (Wikipedia) De novo biosynthesis of triglycerides is also known as the phosphatidic acid pathway, and it is mainly associated with the liver and adipose tissue. All membrane-localized enzymes are coloured dark green in the image. First, dihydroxyacetone phosphate (or glycerone phosphate) from glycolysis is used by the cytosolic enzyme glycerol-3-phosphate dehydrogenase [NAD(+)] to synthesize sn-glycerol 3-phosphate. Second, the mitochondrial outer membrane enzyme glycerol-3-phosphate acyltransferase esterifies an acyl-group to the sn-1 position of sn-glycerol 3-phosphate to form 1-acyl-sn-glycerol 3-phosphate (lysophosphatidic acid or LPA). The next three steps are localized to the endoplasmic reticulum membrane. The enzyme 1-acyl-sn-glycerol-3-phosphate acyltransferase converts LPA into phosphatidic acid (1,2-diacyl-sn-glycerol 3-phosphate) by esterifying an acyl-group to the sn-2 position of the glycerol backbone. Next, magnesium-dependent phosphatidate phosphatase catalyzes the conversion of phosphatidic acid into diacylglycerol. Last, the enzyme diacylglycerol O-acyltransferase synthesizes triacylglycerol from diacylglycerol and a fatty acyl-CoA.

## Reactions among these elements
1. Dihydroxyacetone phosphate + NADH => Glycerol 3-phosphate + NAD; catalyst: Glycerol-3-phosphate dehydrogenase [NAD(+)], cytoplasmic (GPD1)
2. Eicosanoyl-CoA + Glycerol 3-phosphate => Coenzyme A + LysoPA(20:0/0:0); catalyst: Glycerol-3-phosphate acyltransferase (GNPAT)
3. LysoPA(20:0/0:0) + Tetradecanoyl-CoA  => Coenzyme A + PA(20:0/14:0); catalyst: 1-Acyl-sn-glycerol-3-phosphate acyltransferase (AGPAT1)
4. PA(20:0/14:0) + Water => DG(20:0/14:0/0:0) + Phosphate; catalyst: Phosphatidate phosphatase
5. DG(20:0/14:0/0:0) + Tetradecanoyl-CoA  => TG(20:0/14:0/14:0) + Coenzyme A; catalyst: Diacylglycerol O-acyltransferase

## Proteins
Glycerol-3-phosphate dehydrogenase [NAD(+)], cytoplasmic (GPD1, Q5EA88)

## Metabolites
Coenzyme A; DG(20:0/14:0/0:0); Dihydroxyacetone phosphate; Eicosanoyl-CoA; Glycerol 3-phosphate; Hydrogen Ion; LysoPA(20:0/0:0); NAD; NADH; PA(20:0/14:0); Phosphate; Tetradecanoyl-CoA ; TG(20:0/14:0/14:0); Water

## References
PMID 16305752, PMID 16276094, PMID 11860120, PMID 19393038, PMID 11827942, PMID 12077321